NL_bin_10_pep (JianfengLiu1/Biohydrogen_GEMs_iMeta): Transport of unknown mechanism
Organism: an organism or community that the file does not name
3 reactions.
The model file names no subsystems; reactions are grouped by the subsystem or pathway that their identifiers have in BiGG, VMH, KEGG or MetaCyc, so a group may be only a fragment of its pathway.

Boundary reactions, extracellular space, leaves the system: Acetamide; Hydroxylamine.

Boundary reactions, extracellular space, both ways: Succinate.